AGORA2 Streptococcus agalactiae GB00975: Tetrahydrobiopterin metabolism
Organism: Streptococcus agalactiae GB00975
4 reactions and 4 genes.

reaction | equation | compartment | EC | gene rule | PMID
GTP Cyclohydrolase I | GTP + H2O -> 7,8-dihydroneopterin 3-triphosphate(4-) + Formate + H+ | cytosol | 3.5.4.16 | 1154965.3.924_1.peg | -
Tetrahydrobiopterin-4A-Carbinolamine Dehydratase | 4a-hydroxytetrahydrobiopterin -> 6,7-dihydrobiopterin + H2O | cytosol | - | WP_000403398.1 | -
6, 7-Dihydropteridine Reductase | 6,7-dihydrobiopterin + H+ + NADH -> NAD+ + 5,6,7,8-tetrahydrobiopterin | cytosol | 1.5.1.34 | SAG0374_RS116870 or SAG0374_RS114435 | -
NADPH:6, 7-Dihydropteridine Oxidoreductase Ec:1.5.1.34 | 6,7-dihydrobiopterin + H+ + NADPH -> NADP+ + 5,6,7,8-tetrahydrobiopterin | cytosol | - | SAG0374_RS116870 or SAG0374_RS114435 | -

Genes: SAG0374_RS116870, SAG0374_RS114435, 1154965.3.924_1.peg, WP_000403398.1